One subsystem of SRR9205911.asm1 (Gibbons-Lab/2021_microbiome_course_data), a genome-scale metabolic model of an organism or community that the file does not name: 16 reactions and 15 genes.
The model file names no subsystems; reactions are grouped by the subsystem or pathway that their identifiers have in BiGG, VMH, KEGG or MetaCyc, so a group may be only a fragment of its pathway.

1. Alkaline phosphatase  Dihydroneopterin, EC 3.1.3.1
   2-Amino-4-hydroxy-6-(erythro-1,2,3-trihydroxypropyl)dihydropteridine triphosphate + 3 H2O => Dihydroneopterin + 2 H+ + 3 Phosphate  (cytosol)
   Genes: k141_36_4 or k141_9_44

2. Folate reductase, EC 1.5.1.3
   Folate + NADPH + H+ => 7,8-Dihydrofolate + NADP+  (cytosol)
   Genes: k141_1_100

3. Formimidoyltransferase cyclodeaminase reversible, EC 4.3.1.4
   5-Formiminotetrahydrofolate + 2 H+ => 5,10-Methenyltetrahydrofolate + Ammonium  (cytosol)
   Genes: k141_49_13

4. Methenyltetrahydrofolate cyclohydrolase, EC 1.5.1.15, 3.5.4.9
   H2O + 5,10-Methenyltetrahydrofolate <=> 10-Formyltetrahydrofolate + H+  (cytosol)
   Genes: k141_14_22

5. Methenyltetrahydrofolate cyclohydrolase, EC 1.5.1.15, 3.5.4.9
   H2O + 5,10-Methenyltetrahydrofolate => 10-Formyltetrahydrofolate + H+  (cytosol)
   Genes: k141_14_22

6. Methylenetetrahydrofolate dehydrogenase (NADP), EC 1.5.1.5
   5,10-Methylenetetrahydrofolate + NADP+ <=> 5,10-Methenyltetrahydrofolate + NADPH  (cytosol)
   Genes: k141_14_22

7. Tetrahydrofolate aminomethyltransferase, EC 2.1.2.10
   H2O + 5,10-Methenyltetrahydrofolate => 5-Formyltetrahydrofolate + H+  (cytosol)
   Genes: k141_49_58

8. Aminomethyltransferase, EC 2.1.2.10
   5-Formyltetrahydrofolate + H+ => H2O + 5,10-Methenyltetrahydrofolate  (cytosol)
   Genes: k141_1_175

9. 5-Formyltetrahydrofolate, EC 2.1.2.5
   5-Formyltetrahydrofolate + L-Glutamate => N-Formyl-L-glutamate + 5,6,7,8-Tetrahydrofolate  (cytosol)
   Genes: k141_49_13

10. Formate-tetrahydrofolate ligase, EC 6.3.4.3
   ATP + Formate + 5,6,7,8-Tetrahydrofolate => 10-Formyltetrahydrofolate + ADP + Phosphate  (cytosol)
   Genes: k141_14_22

11. Glycine Cleavage System, EC 1.4.4.2, 1.8.1.4, 2.1.2.10
   Glycine + NAD+ + 5,6,7,8-Tetrahydrofolate => CO2 + 5,10-Methylenetetrahydrofolate + NADH + Ammonium  (cytosol)
   Genes: k141_57_403 or (k141_1_175 and k141_55_171 and k141_57_342) or (k141_1_175 and k141_55_171 and k141_57_342 and k141_57_403)

12. Methylenetetrahydrofolate dehydrogenase  NAD, EC 1.5.1.15
   5,10-Methylenetetrahydrofolate + NAD+ => 5,10-Methenyltetrahydrofolate + NADH  (cytosol)
   Genes: k141_14_22

13. 5 10 methylenetetrahydrofolatereductase  NADPH, EC 1.5.1.20
   2 H+ + 5,10-Methylenetetrahydrofolate + NADPH => 5-Methyltetrahydrofolate + NADP+  (cytosol)
   Genes: k141_58_46 or k141_58_47

14. Glycolaldehyde dehydrogenase, EC 1.2.1.21
   Glycolaldehyde + H2O + NAD+ => Glycolate + 2 H+ + NADH  (cytosol)

15. 2-amino-4-hydroxy-6-hydroxymethyldihydropteridine diphosphokinase
   2 Amino 4 hydroxy 6 hydroxymethyl 7 8 dihydropteridine + ATP => 2 Amino 4 hydroxy 6 hydroxymethyl 7 8 dihydropteridine diphosphate + AMP + H+  (cytosol)
   Genes: k141_44_139 or k141_44_211

16. Dihydropteroate synthase, EC 2.5.1.15
   2 Amino 4 hydroxy 6 hydroxymethyl 7 8 dihydropteridine diphosphate + 4-Aminobenzoate => Dihydropteroate + Diphosphate  (cytosol)
   Genes: k141_43_204

Genes: k141_36_4, k141_9_44, k141_43_204, k141_1_100, k141_1_175, k141_49_13, k141_14_22, k141_57_403, k141_55_171, k141_57_342, k141_44_139, k141_44_211, k141_58_46, k141_58_47, k141_49_58

Subsystem: Folate Metabolism